Th1_SpecificModel_matlab (HelikarLab/COMO): Transport, endoplasmic reticular
Organism: Homo sapiens
188 reactions and 3 genes.

reaction | equation | compartment | EC | gene rule | PMID
DCATDr: Transport of Decanoate (n-C10:0) into the E.R. by diffusion | Decanoate (N-C10:0) [cytoplasm] <-> Decanoate (N-C10:0) [endoplasmic_reticulum] | several | - | - | -
DOCOSACTDr: Transport of Docosanoic Acid by Diffusion | Docosanoic Acid [cytoplasm] <-> Docosanoic Acid [endoplasmic_reticulum] | several | - | - | -
DOCOSADIACTD: Transport of Docosanedioic Acid by Diffusion | Docosanedioicacid [endoplasmic_reticulum] <-> Docosanedioicacid [cytoplasm] | several | - | - | -
HEXDIACtr: Transport of Hexadecanedioc Acid by Diffusion | Hexadecanediocacid [cytoplasm] -> Hexadecanediocacid [endoplasmic_reticulum] | several | - | - | -
OMHDEACIDTD: Transport of w-hydroxydecanoic acid by diffusion | W-Hydroxydecanoicacid [endoplasmic_reticulum] <-> W-Hydroxydecanoicacid [cytoplasm] | several | - | - | -
OMHDOCOSACTD: Transport of W-Hydroxydocosanoic Acid by Diffusion | W-Hydroxydocosanoicacid [endoplasmic_reticulum] <-> W-Hydroxydocosanoicacid [cytoplasm] | several | - | - | -
OMHPALTD: Transport of W-Hydroxypalmitic Acid by Diffusion | Omega Hydroxy Hexadecanoate (N-C16:0) [endoplasmic_reticulum] <-> Omega Hydroxy Hexadecanoate (N-C16:0) [cytoplasm] | several | - | - | -
11DOCRTSLtr: 11-deoxycortisol intracellular transport | 11-Deoxycortisol [cytoplasm] <-> 11-Deoxycortisol [endoplasmic_reticulum] | several | - | - | -
11DOCRTSTRNtr: 11-deoxycorticosterone intracellular transport | 11-Deoxycorticosterone [cytoplasm] <-> 11-Deoxycorticosterone [endoplasmic_reticulum] | several | - | - | -
12HARACHDtr: Transport of 12 Hydroxy Arachidonic Acid, Endoplasmatic Reticulum, Active Transport | 12 Hydroxy Arachidonic Acid [endoplasmic_reticulum] + ATP [endoplasmic_reticulum] + H2O [endoplasmic_reticulum] -> 12 Hydroxy Arachidonic Acid [cytoplasm] + ADP [endoplasmic_reticulum] + H+ [endoplasmic_reticulum] + Orthophosphate [endoplasmic_reticulum] | several | - | - | -
18HARACHDtr: Transport of 18 Hydroxy Arachidonic Acid, Endoplasmatic Reticulum, Active Transport | 18 Hydroxy Arachidonic Acid [endoplasmic_reticulum] + ATP [endoplasmic_reticulum] + H2O [endoplasmic_reticulum] -> 18 Hydroxy Arachidonic Acid [cytoplasm] + ADP [endoplasmic_reticulum] + H+ [endoplasmic_reticulum] + Orthophosphate [endoplasmic_reticulum] | several | - | - | -
5ADTSTSTERONEGLCtr: Glucuronidated compound transport | 5Alpha-Dihydrotestosterone Glucuronide [cytoplasm] <-> 5Alpha-Dihydrotestosterone Glucuronide [endoplasmic_reticulum] | several | - | - | -
5ADTSTSTERONEtr: 5 alpha dihydrotesterone intracellular transport | 17Beta-Hydroxy-5Alpha-Androstan-3-One [endoplasmic_reticulum] <-> 17Beta-Hydroxy-5Alpha-Androstan-3-One [cytoplasm] | several | - | - | 12770731
6HTSTSTERONEtr: Hydroxylated testosterone transport | 6-Beta-Hydroxy Testosterone [cytoplasm] <-> 6-Beta-Hydroxy Testosterone [endoplasmic_reticulum] | several | - | - | -
7DHCHSTEROLtr: Cholesterol precursor intracellular transport | Cholesta-5,7-Dien-3Beta-Ol [endoplasmic_reticulum] <-> Cholesta-5,7-Dien-3Beta-Ol [cytoplasm] | several | - | - | 12770731
ACALDtr: Acetaldehyde reversible transport (ER) | Acetaldehyde [endoplasmic_reticulum] <-> Acetaldehyde [cytoplasm] | several | - | - | -
AHANDROSTANGLCtr: Glucuronidated compound transport | 3Alpha-Hydroxy-5Beta-Androstan-17-One 3-Glucosiduronic Acid [cytoplasm] <-> 3Alpha-Hydroxy-5Beta-Androstan-17-One 3-Glucosiduronic Acid [endoplasmic_reticulum] | several | - | - | -
AHCYStr: S-Adenosyl-L-homocysteine intracellular diffusion | S-Adenosyl-L-Homocysteine [cytoplasm] <-> S-Adenosyl-L-Homocysteine [endoplasmic_reticulum] | several | - | - | -
AMETr: S-Adenosyl-L-methionine intracellular diffusion | S-Adenosyl-L-Methionine [cytoplasm] <-> S-Adenosyl-L-Methionine [endoplasmic_reticulum] | several | - | - | -
ANDRSTANDRtr: Transport of 5Alpha-Androstane-3, 17-Dione, Endoplasmatic Reticulum | 5Alpha-Androstane-3,17-Dione [endoplasmic_reticulum] + ATP [cytoplasm] + H2O [cytoplasm] -> ADP [cytoplasm] + 5Alpha-Androstane-3,17-Dione [cytoplasm] + H+ [cytoplasm] + Orthophosphate [cytoplasm] | several | - | - | -
ANDRSTRNGLCtr: Glucuronidated compound transport (ER) | Androsterone 3-Glucosiduronic Acid [cytoplasm] <-> Androsterone 3-Glucosiduronic Acid [endoplasmic_reticulum] | several | - | - | -
ANDRSTRNtr: Androsterone intracellular transport | Androsterone [endoplasmic_reticulum] <-> Androsterone [cytoplasm] | several | - | - | 12770731
ARACHDtr: Intracellular transport | Arachidonate [cytoplasm] <-> Arachidonate [endoplasmic_reticulum] | several | - | - | -
r2507: Utilized transport | Arachidonate [cytoplasm] + L-Carnitine [endoplasmic_reticulum] <-> Arachidonate [endoplasmic_reticulum] + L-Carnitine [cytoplasm] | several | - | - | -
r0002: Active transport | L-Carnitine [cytoplasm] <-> L-Carnitine [endoplasmic_reticulum] | several | - | - | -
r0998: Facilitated diffusion | L-Carnitine [cytoplasm] + L-Palmitoylcarnitine [endoplasmic_reticulum] <-> L-Carnitine [endoplasmic_reticulum] + L-Palmitoylcarnitine [cytoplasm] | several | - | - | -
r2508: Utilized transport | L-Carnitine [endoplasmic_reticulum] + Hexadecanoate (N-C16:0) [cytoplasm] <-> L-Carnitine [cytoplasm] + Hexadecanoate (N-C16:0) [endoplasmic_reticulum] | several | - | - | -
r1000: Facilitated diffusion | L-Carnitine [cytoplasm] + Palmitoleoyl-Carnitine [endoplasmic_reticulum] -> L-Carnitine [endoplasmic_reticulum] + Palmitoleoyl-Carnitine [cytoplasm] | several | - | - | -
r2509: Utilized transport | L-Carnitine [endoplasmic_reticulum] + Octadecenoate (N-C18:1) [cytoplasm] <-> L-Carnitine [cytoplasm] + Octadecenoate (N-C18:1) [endoplasmic_reticulum] | several | - | - | -
r1002: Facilitated diffusion | L-Carnitine [cytoplasm] + Linoleyl Carnitine [endoplasmic_reticulum] -> L-Carnitine [endoplasmic_reticulum] + Linoleyl Carnitine [cytoplasm] | several | - | - | -
r2510: Utilized transport | L-Carnitine [endoplasmic_reticulum] + Stearidonic Acid C18:4, N-3 [cytoplasm] <-> L-Carnitine [cytoplasm] + Stearidonic Acid C18:4, N-3 [endoplasmic_reticulum] | several | - | - | -
r2511: Utilized transport | L-Carnitine [endoplasmic_reticulum] + Linoleate [cytoplasm] <-> L-Carnitine [cytoplasm] + Linoleate [endoplasmic_reticulum] | several | - | - | -
r2512: Utilized transport | L-Carnitine [cytoplasm] + Gamma-Linolenate [endoplasmic_reticulum] -> L-Carnitine [endoplasmic_reticulum] + Gamma-Linolenate [cytoplasm] | several | - | - | -
r2514: Utilized transport | L-Carnitine [endoplasmic_reticulum] + Hexadecenoate (N-C16:1) [cytoplasm] <-> L-Carnitine [cytoplasm] + Hexadecenoate (N-C16:1) [endoplasmic_reticulum] | several | - | - | -
r2513: Utilized transport | L-Carnitine [cytoplasm] + Alpha-Linolenate [endoplasmic_reticulum] -> L-Carnitine [endoplasmic_reticulum] + Alpha-Linolenate [cytoplasm] | several | - | - | -
r2515: Utilized transport | L-Carnitine [cytoplasm] + Dihomo-Gamma-Linolenate [endoplasmic_reticulum] -> L-Carnitine [endoplasmic_reticulum] + Dihomo-Gamma-Linolenate [cytoplasm] | several | - | - | -
HDCAter: Palmitate ER export | Hexadecanoate (N-C16:0) [endoplasmic_reticulum] -> Hexadecanoate (N-C16:0) [cytoplasm] | several | - | - | -
ATP1ter: ADP/ATP transporter, endoplasmic reticulum | ADP [endoplasmic_reticulum] + ATP [cytoplasm] <-> ADP [cytoplasm] + ATP [endoplasmic_reticulum] | several | - | - | -
ATP2ter: AMP/ATP transporter, endoplasmic reticulum | AMP [endoplasmic_reticulum] + ATP [cytoplasm] <-> AMP [cytoplasm] + ATP [endoplasmic_reticulum] | several | - | - | -
BILDGLCURtr: Glucuronidated compound transport | Bis(Beta-Glucosyluronate)Bilirubin [cytoplasm] <-> Bis(Beta-Glucosyluronate)Bilirubin [endoplasmic_reticulum] | several | - | - | -
BILGLCURtr: Glucuronidated compound transport | Mono(Glucosyluronic Acid)Bilirubin [cytoplasm] <-> Mono(Glucosyluronic Acid)Bilirubin [endoplasmic_reticulum] | several | - | - | -
BILIRUBtr: Lipid, flip-flop intracellular transport | Bilirubin [cytoplasm] <-> Bilirubin [endoplasmic_reticulum] | several | - | - | 12840657
BZtr: Benzene transporter, endoplasmic reticulum | Benzoate [cytoplasm] <-> Benzoate [endoplasmic_reticulum] | several | - | - | -
C03990tr: Transport of Lithocholate, Intracellular | Lithocholate [endoplasmic_reticulum] <-> Lithocholate [cytoplasm] | several | - | - | -
CBPter: Carbamoyl phosphate transport, endoplasmic reticulum | Carbamoyl Phosphate [cytoplasm] + Orthophosphate [cytoplasm] + Diphosphate [cytoplasm] <-> Carbamoyl Phosphate [endoplasmic_reticulum] + Orthophosphate [endoplasmic_reticulum] + Diphosphate [endoplasmic_reticulum] | several | - | - | -
CE7081tr: Transport of 15(R)-HEPE, Endoplasmatic Reticulum, Active Transport | 15R-Hydroxy-5Z,8Z,11Z,13E,17Z-Eicosapentaenoic Acid [endoplasmic_reticulum] + ATP [endoplasmic_reticulum] + H2O [endoplasmic_reticulum] -> 15R-Hydroxy-5Z,8Z,11Z,13E,17Z-Eicosapentaenoic Acid [cytoplasm] + ADP [endoplasmic_reticulum] + H+ [endoplasmic_reticulum] + Orthophosphate [endoplasmic_reticulum] | several | - | - | -
CHOLtr: Choline intracellular transport | Choline [endoplasmic_reticulum] <-> Choline [cytoplasm] | several | - | - | -
CO2ter: CO2 endoplasmic reticular transport via diffusion | CO2 [cytoplasm] <-> CO2 [endoplasmic_reticulum] | several | - | - | -
COAtr: COA transporter, endoplasmic reticulum | CoA [cytoplasm] <-> CoA [endoplasmic_reticulum] | several | - | - | -
COKEtr: Transport of Cocaine, Endoplasmic Reticulum | Cocaine [cytoplasm] <-> Cocaine [endoplasmic_reticulum] | several | - | - | -
CORTSNti: Intracellular Transport of Cortisone | Cortisone [endoplasmic_reticulum] <-> Cortisone [cytoplasm] | several | - | - | -
CRTSLtr: Cortisol intracellular transport | Cortisol [cytoplasm] <-> Cortisol [endoplasmic_reticulum] | several | - | - | -
DAG_HSter: Diacylglycerol ER export | Diglyceride [endoplasmic_reticulum] -> Diglyceride [cytoplasm] | several | - | - | -
DHCRMter: Dihydroceramide Transport, Endoplasmatic Reticulum | Dihydroceramide [cytoplasm] -> Dihydroceramide [endoplasmic_reticulum] | several | - | - | -
DHEAtr: Dehydroepiandrosterone transport | 3Beta-Hydroxyandrost-5-En-17-One [endoplasmic_reticulum] <-> 3Beta-Hydroxyandrost-5-En-17-One [cytoplasm] | several | - | - | -
DSMSTEROLtr: Transport of Desmosterol, Endoplasmatic Reticulum, within Lipoproteins | Desmosterol [endoplasmic_reticulum] -> Desmosterol [cytoplasm] | several | - | - | -
EANDRSTRNtr: Transport of 16Alpha-Hydroxydehydroepiandrosterone, Endoplasmatic Reticulum | ATP [cytoplasm] + 16Alpha-Hydroxydehydroepiandrosterone [endoplasmic_reticulum] + H2O [cytoplasm] -> ADP [cytoplasm] + 16Alpha-Hydroxydehydroepiandrosterone [cytoplasm] + H+ [cytoplasm] + Orthophosphate [cytoplasm] | several | - | - | -
EBASTINEOHtr: Xenobiotic transport | Hydroxylated Ebastine [endoplasmic_reticulum] <-> Hydroxylated Ebastine [cytoplasm] | several | - | - | -
EBASTINEtr: Xenobiotic transport | Ebastine [endoplasmic_reticulum] <-> Ebastine [cytoplasm] | several | - | - | -
EGMEtr: Transport of Succinic Semialdehyde, Mitochondrial | Ecgoninium Methyl Ester [endoplasmic_reticulum] <-> Ecgoninium Methyl Ester [cytoplasm] | several | - | - | -
ESTRADIOLGLCtr: Glucuronidated compound transport | 17Beta-Estradiol 3-Glucosiduronic Acid [cytoplasm] <-> 17Beta-Estradiol 3-Glucosiduronic Acid [endoplasmic_reticulum] | several | - | - | -
ESTRADIOLtr: Estradiol intracellular transport | Estradiol [endoplasmic_reticulum] <-> Estradiol [cytoplasm] | several | - | - | 12770731
ESTRIOLGLCtr: Glucuronidated compound transport | 16-Glucuronide-Estriol [cytoplasm] <-> 16-Glucuronide-Estriol [endoplasmic_reticulum] | several | - | - | -
ESTRIOLtr: Estriol intracellular transport | Estriol [endoplasmic_reticulum] <-> Estriol [cytoplasm] | several | - | - | 12770731
ESTRONEGLCtr: Glucuronidated compound transport | Estrone 3-Glucosiduronic Acid [cytoplasm] <-> Estrone 3-Glucosiduronic Acid [endoplasmic_reticulum] | several | - | - | -
ESTRONEtr: Estrone intracellular transport | Estrone [endoplasmic_reticulum] <-> Estrone [cytoplasm] | several | - | - | 12770731
FADH2tru: FADH2 transporter, endoplasmic reticulum | FADH2 [cytoplasm] -> FADH2 [endoplasmic_reticulum] | several | - | - | -
FADtru: FAD transporter, endoplasmic reticulum | FAD [endoplasmic_reticulum] -> FAD [cytoplasm] | several | - | - | -
FORtr: FOR transporter, endoplasmic reticulum | Formate [cytoplasm] <-> Formate [endoplasmic_reticulum] | several | - | - | -
FRDPtcr: Transport of Farnesyl diphosphate into the endoplasmic reticulum | Farnesyl Diphosphate [cytoplasm] <-> Farnesyl Diphosphate [endoplasmic_reticulum] | several | - | - | -
G6Pter: Glucose 6 phosphate endoplasmic reticular transport via diffusion | D-Glucose 6-Phosphate [cytoplasm] <-> D-Glucose 6-Phosphate [endoplasmic_reticulum] | several | - | SLC37A4 | -
GACPAILter: Glucosaminyl-acylphosphatidylinositol ER flippase | Glucosaminyl-Acylphosphatidylinositol [cytoplasm] -> Glucosaminyl-Acylphosphatidylinositol [endoplasmic_reticulum] | several | - | - | -
GALSIDEter: Galactocerebroside Intracellular Transport | D-Galactosyl-N-Acylsphingosine [cytoplasm] <-> D-Galactosyl-N-Acylsphingosine [endoplasmic_reticulum] | several | - | - | -
GLACter: D-glucurono-6,3-lactone transport, endoplasmic reticulum | D-Glucurono-6,3-Lactone [cytoplasm] <-> D-Glucurono-6,3-Lactone [endoplasmic_reticulum] | several | - | - | -
GLCter: Glucose transport, endoplasmic reticulum | D-Glucose [cytoplasm] <-> D-Glucose [endoplasmic_reticulum] | several | - | - | -
GLCURter: Glucuronate endoplasmic reticular transport | D-Glucuronate [cytoplasm] -> D-Glucuronate [endoplasmic_reticulum] | several | - | - | -
GLUtr: Intracellular transport | L-Glutamate [cytoplasm] <-> L-Glutamate [endoplasmic_reticulum] | several | - | - | -
GTHRDtr: Glutathione transport via diffusion | Reduced Glutathione [cytoplasm] <-> Reduced Glutathione [endoplasmic_reticulum] | several | - | - | -
GULLACter: Gulonolactone endoplasmic reticular transport | L-Gulono-1,4-Lactone [cytoplasm] -> L-Gulono-1,4-Lactone [endoplasmic_reticulum] | several | - | - | -
GULNter: L-gulonate endoplasmic reticular export | L-Gulonate [endoplasmic_reticulum] -> L-Gulonate [cytoplasm] | several | - | - | -
H2Oter: H2O endoplasmic reticulum transport | H2O [cytoplasm] <-> H2O [endoplasmic_reticulum] | several | - | - | -
HC02020tr: Transport of Cholesterol-Ester-Palm, Endoplasmatic Reticulum, within Lipoproteins | Cholest-5-En-3Beta-Yl Hexadecanoate [endoplasmic_reticulum] -> Cholest-5-En-3Beta-Yl Hexadecanoate [cytoplasm] | several | - | - | -
HESTRATRIOLtr: Hydroxylated estrogen derivative transport | 4-Hydroxyestradiol [cytoplasm] <-> 4-Hydroxyestradiol [endoplasmic_reticulum] | several | - | - | -
HMR_0020: HMR 0020 | Cholesterol Ester [cytoplasm] <-> Cholesterol Ester [endoplasmic_reticulum] | several | - | - | -
HMR_0467: HMR 0467 | 1-Phosphatidyl-1D-Myo-Inositol [cytoplasm] <-> 1-Phosphatidyl-1D-Myo-Inositol [endoplasmic_reticulum] | several | - | - | -
HMR_0771: HMR 0771 | Sphingomyelin [cytoplasm] <-> Sphingomyelin [endoplasmic_reticulum] | several | - | - | -
HMR_0966: HMR 0966 | 5-Hydroxyeicosatetraenoate [cytoplasm] -> 5-Hydroxyeicosatetraenoate [endoplasmic_reticulum] | several | - | - | -
HMR_1306: HMR 1306 | Prostaglandin-G2 [cytoplasm] <-> Prostaglandin-G2 [endoplasmic_reticulum] | several | - | - | -
HMR_1311: HMR 1311 | Prostaglandin H2 [cytoplasm] <-> Prostaglandin H2 [endoplasmic_reticulum] | several | - | - | -
HMR_1316: HMR 1316 | 9S,11,15S-Trihydroxy-Thromboxa-5Z,13E-Dien-1-Oic Acid [cytoplasm] <-> 9S,11,15S-Trihydroxy-Thromboxa-5Z,13E-Dien-1-Oic Acid [endoplasmic_reticulum] | several | - | - | -
HMR_1331: HMR 1331 | Prostaglandin D2 [cytoplasm] <-> Prostaglandin D2 [endoplasmic_reticulum] | several | - | - | -
HMR_2569: HMR 2569 | Timnodonic Acid C20:5, N-3 [cytoplasm] <-> Timnodonic Acid C20:5, N-3 [endoplasmic_reticulum] | several | - | - | -
HMR_3953: HMR 3953 | 6-Phospho-D-Gluconate [cytoplasm] <-> 6-Phospho-D-Gluconate [endoplasmic_reticulum] | several | - | - | -
HMR_6629: HMR 6629 | Retinol [cytoplasm] <-> Retinol [endoplasmic_reticulum] | several | - | - | -
HMR_7257: HMR 7257 | Dolichyl Phosphate [endoplasmic_reticulum] -> Dolichyl Phosphate [cytoplasm] | several | - | - | -
HMR_7944: HMR 7944 | Estrone 3-Sulfate [cytoplasm] <-> Estrone 3-Sulfate [endoplasmic_reticulum] | several | - | - | -
HMR_7947: HMR 7947 | Pregnenolone Sulfate [cytoplasm] <-> Pregnenolone Sulfate [endoplasmic_reticulum] | several | - | - | -
HMR_7949: HMR 7949 | Cholesterol Sulfate [cytoplasm] <-> Cholesterol Sulfate [endoplasmic_reticulum] | several | - | - | -
HMR_9625: HMR 9625 | 1,2-Diacylglycerol-Ld-Pe-Pool [endoplasmic_reticulum] -> 1,2-Diacylglycerol-Ld-Pe-Pool [cytoplasm] | several | - | - | -
HMR_9626: HMR 9626 | Sulfate [endoplasmic_reticulum] <-> Sulfate [cytoplasm] | several | - | - | -
HMR_9627: HMR 9627 | Galactosyl Glucosyl Ceramide [endoplasmic_reticulum] <-> Galactosyl Glucosyl Ceramide [cytoplasm] | several | - | - | -
HMR_9628: HMR 9628 | Glutathione Disulfide (Oxidized Glutathione) [endoplasmic_reticulum] <-> Glutathione Disulfide (Oxidized Glutathione) [cytoplasm] | several | - | - | -
HMR_9629: HMR 9629 | Glycophosphatidylinositol (Gpi) Signal Sequence (C-Terminal Peptide) [endoplasmic_reticulum] <-> Glycophosphatidylinositol (Gpi) Signal Sequence (C-Terminal Peptide) [cytoplasm] | several | - | - | -
HMR_9630: HMR 9630 | M3Gacpail Prot Heparan Sulfate [endoplasmic_reticulum] <-> M3Gacpail Prot Heparan Sulfate [cytoplasm] | several | - | - | -
HMR_9631: HMR 9631 | ({[(mannosyl),(phosphoethanolaminyl)]-dimannosyl},{phosphoethanolaminyl})-mannosyl-glucosaminyl-acylphosphatidylinositol-Protein (M4B) [endoplasmic_reticulum] <-> ({[(mannosyl),(phosphoethanolaminyl)]-dimannosyl},{phosphoethanolaminyl})-mannosyl-glucosaminyl-acylphosphatidylinositol-Protein (M4B) [cytoplasm] | several | - | - | -
HMR_9634: HMR 9634 | Ethanolamine Phosphate [endoplasmic_reticulum] <-> Ethanolamine Phosphate [cytoplasm] | several | - | - | -
HMR_9716: HMR 9716 | Deoxycholoyl Coenzyme A [endoplasmic_reticulum] <-> Deoxycholoyl Coenzyme A [cytoplasm] | several | - | - | -
Htr: H transporter, endoplasmic reticulum | H+ [cytoplasm] <-> H+ [endoplasmic_reticulum] | several | - | - | -
LANOSTtr: Transport of Lanosterol, Endoplasmic Reticulum | Lanosterol [endoplasmic_reticulum] -> Lanosterol [cytoplasm] | several | - | - | -
LEUKTRA4tr: Leukotriene intracellular transport | Leukotriene A4 [cytoplasm] <-> Leukotriene A4 [endoplasmic_reticulum] | several | - | - | -
LEUKTRB4tr: Leukotriene intracellular transport | Leukotriene B4 [cytoplasm] <-> Leukotriene B4 [endoplasmic_reticulum] | several | - | - | -
LEUKTRD4tr: Leukotriene intracellular transport | Leukotriene D4 [cytoplasm] <-> Leukotriene D4 [endoplasmic_reticulum] | several | - | - | -
LTHSTRLtr: Transport of 5Alpha-Cholest-7-En-3Beta-Ol, Endoplasmatic Reticulum | 5Alpha-Cholest-7-En-3Beta-Ol [cytoplasm] <-> 5Alpha-Cholest-7-En-3Beta-Ol [endoplasmic_reticulum] | several | - | - | -
NADHtru: NADH transporter, endoplasmic reticulum | NADH [cytoplasm] -> NADH [endoplasmic_reticulum] | several | - | - | -
NADPHtru: NADPH transporter, endoplasmic reticulum | NADPH [cytoplasm] -> NADPH [endoplasmic_reticulum] | several | - | - | -
NADPtru: NADP transporter, endoplasmic reticulum | NADP+ [endoplasmic_reticulum] -> NADP+ [cytoplasm] | several | - | - | -
NADtru: NAD transporter, endoplasmic reticulum | NAD+ [endoplasmic_reticulum] -> NAD+ [cytoplasm] | several | - | - | -
NH4tr: Ammonia Er Transport, Diffusion | Ammonium [cytoplasm] <-> Ammonium [endoplasmic_reticulum] | several | - | - | -
O2ter: O2  transport  endoplasmic reticulum | Oxygen [cytoplasm] <-> Oxygen [endoplasmic_reticulum] | several | - | - | -
PA_HSter: Phosphatidate scramblase | Phosphatidate [cytoplasm] <-> Phosphatidate [endoplasmic_reticulum] | several | - | - | -
PCHOL_HSter: Phosphatidylcholine scramblase | Phosphatidylcholine [cytoplasm] <-> Phosphatidylcholine [endoplasmic_reticulum] | several | - | - | -
PE_HSter: Phosphatidylethanolamine scramblase | Phosphatidylethanolamine [cytoplasm] <-> Phosphatidylethanolamine [endoplasmic_reticulum] | several | - | - | -
PHCRMter: Phytoceramide Transport, Endoplasmatic Reticulum | Phytoceramide [cytoplasm] -> Phytoceramide [endoplasmic_reticulum] | several | - | - | -
PHSPHINGStr: Phytosphingosine Transport, from Er to Cytosol (Flippase?) | Phytosphingosine [endoplasmic_reticulum] -> Phytosphingosine [cytoplasm] | several | - | - | -
PIter: Phosphate transport, endoplasmic reticulum | Orthophosphate [endoplasmic_reticulum] <-> Orthophosphate [cytoplasm] | several | - | SLC37A4 | -
PPItr: Diphosphate transporter, endoplasmic reticulum | Diphosphate [cytoplasm] <-> Diphosphate [endoplasmic_reticulum] | several | - | - | -
PRGNLONEtr: Pregnenolone intracellular transport | Pregnenolone [cytoplasm] <-> Pregnenolone [endoplasmic_reticulum] | several | - | - | -
PROSTGE2t2r: Transport of Prostaglandin E2, Endoplasmatic Reticulum | Prostaglandin E2 [endoplasmic_reticulum] <-> Prostaglandin E2 [cytoplasm] | several | - | - | -
PROSTGI2tr: Prostaglandin I2 transport (ER) | Prostaglandin I2 [cytoplasm] <-> Prostaglandin I2 [endoplasmic_reticulum] | several | - | - | -
r0826: Transport reaction | Myo-Inositol [cytoplasm] -> Myo-Inositol [endoplasmic_reticulum] | several | - | - | -
r0840: Free diffusion | Alpha-D-Ribose 5-Phosphate [cytoplasm] <-> Alpha-D-Ribose 5-Phosphate [endoplasmic_reticulum] | several | - | - | -
r0841: Free diffusion | D-Ribulose 5-Phosphate [cytoplasm] <-> D-Ribulose 5-Phosphate [endoplasmic_reticulum] | several | - | - | -
r0842: Postulated transport reaction | Uridine-5'-Diphosphate-Glucose [cytoplasm] <-> Uridine-5'-Diphosphate-Glucose [endoplasmic_reticulum] | several | - | - | -
UDPGLCter: UDP-Glc endoplasmic reticulum transport via CMP antiport | Uridine-5'-Diphosphate-Glucose [cytoplasm] + Uridine-5'-Monophosphate [endoplasmic_reticulum] <-> Uridine-5'-Diphosphate-Glucose [endoplasmic_reticulum] + Uridine-5'-Monophosphate [cytoplasm] | several | - | - | -
UDPXYLter: UDP-Xyl endoplasmic reticular transport via CMP antiport | Uridine-5'-Diphosphate-Alpha-D-Xylose [cytoplasm] + Uridine-5'-Monophosphate [endoplasmic_reticulum] <-> Uridine-5'-Diphosphate-Alpha-D-Xylose [endoplasmic_reticulum] + Uridine-5'-Monophosphate [cytoplasm] | several | - | - | -
UMPtr: UMP transport (ER) | Uridine-5'-Monophosphate [cytoplasm] <-> Uridine-5'-Monophosphate [endoplasmic_reticulum] | several | - | - | -
r0845: Drug/Metabolite Transporter (DMT) TCDB:2.A.7.12.7 | Uridine-5'-Diphosphate-N-Acetyl-Alpha-D-Glucosamine [cytoplasm] + Uridine-5'-Monophosphate [endoplasmic_reticulum] -> Uridine-5'-Diphosphate-N-Acetyl-Alpha-D-Glucosamine [endoplasmic_reticulum] + Uridine-5'-Monophosphate [cytoplasm] | several | - | SLC35A3 | -
r0886: Postulated Transport Reaction | Cytidine 5'-Monophosphate [cytoplasm] <-> Cytidine 5'-Monophosphate [endoplasmic_reticulum] | several | - | - | -
r0908: Postulated transport reaction | N-Acetyl-D-Glucosamine [cytoplasm] <-> N-Acetyl-D-Glucosamine [endoplasmic_reticulum] | several | - | - | -
r0909: Transport Reaction | N-Acetyl-D-Glucosamine [lysosome] <-> N-Acetyl-D-Glucosamine [endoplasmic_reticulum] | several | - | - | -
r0931: Transport reaction | Arachidonate [lysosome] -> Arachidonate [endoplasmic_reticulum] | several | - | - | -
r0936: Transport Reaction | Hexadecanoate (N-C16:0) [lysosome] -> Hexadecanoate (N-C16:0) [endoplasmic_reticulum] | several | - | - | -
r0968: Postulated transport reaction | N-Acetyl-D-Mannosamine [endoplasmic_reticulum] -> N-Acetyl-D-Mannosamine [extracellular] | several | - | - | -
r0970: Active transport | Cholate [cytoplasm] <-> Cholate [endoplasmic_reticulum] | several | - | - | -
r0989: Postulated transport reaction | Choloyl Coenzyme A [endoplasmic_reticulum] <-> Choloyl Coenzyme A [cytoplasm] | several | - | - | -
r0994: Facilitated diffusion | Chenodeoxycholate [cytoplasm] <-> Chenodeoxycholate [endoplasmic_reticulum] | several | - | - | -
r1011: Transport reaction | 3Alpha,7Alpha-Dihydroxy-5Beta-Cholestanate [cytoplasm] -> 3Alpha,7Alpha-Dihydroxy-5Beta-Cholestanate [endoplasmic_reticulum] | several | - | - | -
r1013: Transport reaction | 3Alpha,7Alpha,12Alpha-Trihydroxy-5Beta-Cholestanoate [cytoplasm] -> 3Alpha,7Alpha,12Alpha-Trihydroxy-5Beta-Cholestanoate [endoplasmic_reticulum] | several | - | - | -
r1018: Transport reaction | Chenodeoxycholoyl Coenzyme A [endoplasmic_reticulum] <-> Chenodeoxycholoyl Coenzyme A [cytoplasm] | several | - | - | -
r1051: Vesicular Transport | Cholesterol [lysosome] <-> Cholesterol [endoplasmic_reticulum] | several | - | - | -
CHSTEROLtrc: Transport of cholesterol into the cytosol | Cholesterol [endoplasmic_reticulum] <-> Cholesterol [cytoplasm] | several | - | - | -
r1159: Vesicular transport | Cytidine-5'-Diphosphatecholine [cytoplasm] <-> Cytidine-5'-Diphosphatecholine [endoplasmic_reticulum] | several | - | - | -
r1303: Vesicular transport | Hexadecenoate (N-C16:1) [lysosome] -> Hexadecenoate (N-C16:1) [endoplasmic_reticulum] | several | - | - | -
r1318: Transport reaction | Linoleic Coenzyme A [cytoplasm] <-> Linoleic Coenzyme A [endoplasmic_reticulum] | several | - | - | -
r2473 | D-Glucose 6-Phosphate [cytoplasm] + Orthophosphate [endoplasmic_reticulum] -> D-Glucose 6-Phosphate [endoplasmic_reticulum] + Orthophosphate [cytoplasm] | several | - | SLC37A4 | -
r2505: ATP-binding Cassette (ABC) TCDB:3.A.1.208.8 | Sulfotaurolithocholate [cytoplasm] + ATP [cytoplasm] + H2O [cytoplasm] -> Sulfotaurolithocholate [extracellular] + ADP [cytoplasm] + H+ [cytoplasm] + Orthophosphate [cytoplasm] | several | - | ABCC1 | -
r2506: Utilized transport | Sodium [cytoplasm] + Orthophosphate [cytoplasm] <-> Sodium [endoplasmic_reticulum] + Orthophosphate [endoplasmic_reticulum] | several | - | - | -
r2519: Utilized transport | Uridine-5'-Diphosphate-Glucuronate [cytoplasm] <-> Uridine-5'-Diphosphate-Glucuronate [endoplasmic_reticulum] | several | - | - | -
r2521: Utilized transport | Orthophosphate [endoplasmic_reticulum] + Diphosphate [cytoplasm] <-> Orthophosphate [cytoplasm] + Diphosphate [endoplasmic_reticulum] | several | - | - | -
r2537: Utilized transport | Gamma-Linolenoyl Coenzyme A [cytoplasm] <-> Gamma-Linolenoyl Coenzyme A [endoplasmic_reticulum] | several | - | - | -
r2538: Utilized transport | Dihomo-Gamma-Linolenyl Coenzyme A [cytoplasm] <-> Dihomo-Gamma-Linolenyl Coenzyme A [endoplasmic_reticulum] | several | - | - | -
RETNGLCt2r: Retinoyl glucuronide efflux (13-cis) from ER | 13-Cis-Retinoyl Glucuronide [endoplasmic_reticulum] -> 13-Cis-Retinoyl Glucuronide [cytoplasm] | several | - | - | -
RETNGLCt2: Retinoyl glucuronide efflux (13-cis) | 13-Cis-Retinoyl Glucuronide [cytoplasm] -> 13-Cis-Retinoyl Glucuronide [extracellular] | several | - | - | -
RETNGLCtr: Retinoyl glucuronide efflux from ER | Retinoyl Glucuronide [endoplasmic_reticulum] -> Retinoyl Glucuronide [cytoplasm] | several | - | - | -
RETNtr: Retinoic acid transport in ER | All-Trans-Retinoate [cytoplasm] -> All-Trans-Retinoate [endoplasmic_reticulum] | several | - | - | -
RETNtr2: Retinoic acid transport in ER (13-cis) | 13-Cis-Retinoate [cytoplasm] -> 13-Cis-Retinoate [endoplasmic_reticulum] | several | - | - | -
Rtotalter: Fatty Acid Intracellular Transport | R Total [cytoplasm] <-> R Total [endoplasmic_reticulum] | several | - | - | -
SPH1Ptr | (2S,3R)-2-Azaniumyl-3-Hydroxyoctadecyl Phosphate [cytoplasm] <-> (2S,3R)-2-Azaniumyl-3-Hydroxyoctadecyl Phosphate [endoplasmic_reticulum] | several | - | - | 15585321
SPHGNtr: Sphinganine intracellular transport | Sphinganine [endoplasmic_reticulum] <-> Sphinganine [cytoplasm] | several | - | - | -
SPHINGStr: Sphingosine intracellular transport | Sphingosine [cytoplasm] <-> Sphingosine [endoplasmic_reticulum] | several | - | - | -
SPHS1Ptr: Sphingosine-1-phosphate transport | Sphingosine 1-Phosphate [cytoplasm] <-> Sphingosine 1-Phosphate [endoplasmic_reticulum] | several | - | - | 10751414, 15585321
SQLtr | Squalene [endoplasmic_reticulum] -> Squalene [cytoplasm] | several | - | - | -
TSTSTERONEGLCtr: Glucuronidated compound transport | Testosterone 3-Glucosiduronic Acid [cytoplasm] <-> Testosterone 3-Glucosiduronic Acid [endoplasmic_reticulum] | several | - | - | -
TSTSTERONEtr: Testosterone intracellular transport | Testosterone [endoplasmic_reticulum] <-> Testosterone [cytoplasm] | several | - | - | 12770731
TXA2tr: Thromboxane A2 intracellular transport | Thromboxane A2 [cytoplasm] <-> Thromboxane A2 [endoplasmic_reticulum] | several | - | - | -
UDPGALt2r: UDPgalactose Transport, Endoplasmatic Reticulum | Uridine-5'-Diphosphate-D-Galactose [cytoplasm] -> Uridine-5'-Diphosphate-D-Galactose [endoplasmic_reticulum] | several | - | - | -
WHARACHDtr: Transport of W-Hydroxyl Arachidonic Acid, Intracellular | ATP [endoplasmic_reticulum] + H2O [endoplasmic_reticulum] + W-Hydroxyl Arachidonic Acid [endoplasmic_reticulum] -> ADP [endoplasmic_reticulum] + H+ [endoplasmic_reticulum] + Orthophosphate [endoplasmic_reticulum] + W-Hydroxyl Arachidonic Acid [cytoplasm] | several | - | - | -
WHTSTSTERONEtr: Omega Hydroxy Testosterone Transport | W Hydroxy Testosterone [cytoplasm] <-> W Hydroxy Testosterone [endoplasmic_reticulum] | several | - | - | -
XOL24OHtr: Transport of (24S)-24-Hydroxycholesterol, Endoplasmatic Reticulum, within Lipoproteins | (24S)-24-Hydroxycholesterol [endoplasmic_reticulum] -> (24S)-24-Hydroxycholesterol [cytoplasm] | several | - | - | -
XOL25OHtr: Transport of 25-Hydroxycholesterol, Endoplasmatic Reticulum, within Lipoproteins | 25-Hydroxycholesterol [endoplasmic_reticulum] -> 25-Hydroxycholesterol [cytoplasm] | several | - | - | -
XOLDIOLONEt: Lipid, flip-flop intracellular transport | 7Alpha,12Alpha-Dihydroxycholest-4-En-3-One [cytoplasm] <-> 7Alpha,12Alpha-Dihydroxycholest-4-En-3-One [endoplasmic_reticulum] | several | - | - | 12840657
XOLTRI24tc: 24 trihydroxy cholesterol transport | (24S)-7Alpha,24-Dihydroxycholesterol [endoplasmic_reticulum] <-> (24S)-7Alpha,24-Dihydroxycholesterol [cytoplasm] | several | - | - | -
XOLTRI25tc: 25 trihydroxy cholesterol transport | 7Alpha,25-Dihydroxycholesterol [endoplasmic_reticulum] <-> 7Alpha,25-Dihydroxycholesterol [cytoplasm] | several | - | - | -
XOLTRI27tc: 27 trihydroxy cholesterol transport | 7Alpha,27-Dihydroxycholesterol [endoplasmic_reticulum] <-> 7Alpha,27-Dihydroxycholesterol [cytoplasm] | several | - | - | -
AHANDROSTANtr: Transport of 3Alpha-Hydroxy-5Beta-Androstan-17-One, Endoplasmatic Reticulum | 3Alpha-Hydroxy-5Beta-Androstan-17-One [endoplasmic_reticulum] + ATP [cytoplasm] + H2O [cytoplasm] -> ADP [cytoplasm] + 3Alpha-Hydroxy-5Beta-Androstan-17-One [cytoplasm] + H+ [cytoplasm] + Orthophosphate [cytoplasm] | several | - | - | -
HMR_9177: HMR 9177 | 3Alpha-Hydroxy-5Beta-Androstan-17-One [cytoplasm] <-> 3Alpha-Hydroxy-5Beta-Androstan-17-One [endoplasmic_reticulum] | several | - | - | -
r1024: Active transport | ATP [endoplasmic_reticulum] + H2O [endoplasmic_reticulum] + 7Alpha-Hydroxycholest-4-En-3-One [endoplasmic_reticulum] -> ADP [endoplasmic_reticulum] + H+ [endoplasmic_reticulum] + Orthophosphate [endoplasmic_reticulum] + 7Alpha-Hydroxycholest-4-En-3-One [cytoplasm] | several | - | - | -
XOL7AONEtr: Lipid, flip-flop intracellular transport | 7Alpha-Hydroxycholest-4-En-3-One [cytoplasm] <-> 7Alpha-Hydroxycholest-4-En-3-One [endoplasmic_reticulum] | several | - | - | 12840657

Genes: SLC37A4, SLC35A3, ABCC1